Cardiolipin Biosynthesis CL(i-12:0/15:0/16:0/a-21:0) (SMP0232333)

Organism: Homo sapiens
Category: Metabolite Pathway / Metabolic

Description
Cardiolipin (CL) is an important component of the inner mitochondrial membrane where it constitutes about 20% of the total lipid composition. It is essential for the optimal function of numerous enzymes that are involved in mitochondrial energy metabolism (Wikipedia). Cardiolipin biosynthesis occurs mainly in the mitochondria, but there also exists an alternative synthesis route for CDP-diacylglycerol that takes place in the endoplasmic reticulum. This second route may supplement this pathway. All membrane-localized enzymes are coloured dark green in the image. First, dihydroxyacetone phosphate (or glycerone phosphate) from glycolysis is used by the cytosolic enzyme glycerol-3-phosphate dehydrogenase [NAD(+)] to synthesize sn-glycerol 3-phosphate. Second, the mitochondrial outer membrane enzyme glycerol-3-phosphate acyltransferase esterifies an acyl-group to the sn-1 position of sn-glycerol 3-phosphate to form 1-acyl-sn-glycerol 3-phosphate (lysophosphatidic acid or LPA). Third, the enzyme 1-acyl-sn-glycerol-3-phosphate acyltransferase converts LPA into phosphatidic acid (PA or 1,2-diacyl-sn-glycerol 3-phosphate) by esterifying an acyl-group to the sn-2 position of the glycerol backbone. PA is then transferred to the inner mitochondrial membrane to continue cardiolipin synthesis. Fourth, magnesium-dependent phosphatidate cytidylyltransferase catalyzes the conversion of PA into CDP-diacylglycerol. Fifth, CDP-diacylglycerol--glycerol-3-phosphate 3-phosphatidyltransferase synthesizes phosphatidylglycerophosphate (PGP). Sixth, phosphatidylglycerophosphatase and protein-tyrosine phosphatase dephosphorylates PGP to form phosphatidylglycerol (PG). Last, cardiolipin synthase catalyzes the synthesis of cardiolipin by transferring a phosphatidyl group from a second CDP-diacylglycerol to PG. It requires a divalent metal cation cofactor.

Proteins
Glycerol-3-phosphate dehydrogenase [NAD(+)], cytoplasmic (GPD1, P21695); 1-Acyl-sn-glycerol-3-phosphate acyltransferase epsilon (AGPAT5, Q9NUQ2); Phosphatidate cytidylyltransferase 2 (CDS2, O95674); CDP-diacylglycerol--glycerol-3-phosphate 3-phosphatidyltransferase, mitochondrial (PGS1, Q32NB8); Phosphatidylglycerophosphatase and protein-tyrosine phosphatase 1 (PTPMT1, Q8WUK0); Cardiolipin synthase (CRLS1, Q9UJA2); Glycerol-3-phosphate acyltransferase

Genes in the diagram
GPAM

Metabolites
Coenzyme A; Cytidine monophosphate; Cytidine triphosphate; Dihydroxyacetone phosphate; Glycerol 3-phosphate; Hydrogen Ion; Isododecanoyl-CoA; LysoPA(i-12:0/0:0); NAD; NADH; Pentadecanoyl-CoA; PG(16:0/16:0); Phosphate; Pyrophosphate; Water

Reactions among these elements
1. Dihydroxyacetone phosphate + NADH => Glycerol 3-phosphate + NAD; enzyme: Glycerol-3-phosphate dehydrogenase [NAD(+)], cytoplasmic (GPD1)
2. Isododecanoyl-CoA + Glycerol 3-phosphate => Coenzyme A + LysoPA(i-12:0/0:0); enzyme: Glycerol-3-phosphate acyltransferase (GPAM)

References
PMID 16678169, PMID 21173190, PMID 22409430, PMID 18238778, PMID 16460752, PMID 24549054, PMID 7772607, PMID 14702039, PMID 17974005